D-Glutamine and D-glutamate metabolism in an organism or community that the file does not name
Subsystem of bin22.mdl (vicru93/Community-scale-metabolic-modelling-in-AD), a genome-scale metabolic model of an organism or community that the file does not name. It holds 3 reactions and 6 genes.
The model file names no subsystems; reactions are grouped by the subsystem or pathway that their identifiers have in BiGG, VMH, KEGG or MetaCyc, so a group may be only a fragment of its pathway.

1. UDP-N-acetylmuramate:L-alanine ligase (ADP-forming) (rxn02286_c0), EC 6.3.2.8
   ATP + L-Alanine + UDP-MurNAc -> ADP + Phosphate + H+ + UDP-N-acetylmuramoyl-L-alanine  (cytosol)
   Genes: Bifidobacterium_thermacidophilum_Num2.CDS.1705_mRNA and Bifidobacterium_thermacidophilum_Num2.CDS.1705

2. UDP-N-acetylmuramoyl-L-alanine:D-glutamate ligase(ADP-forming) (rxn02008_c0), EC 6.3.2.9
   ATP + D-Glutamate + UDP-N-acetylmuramoyl-L-alanine -> ADP + Phosphate + H+ + UDP-N-acetylmuramoyl-L-alanyl-D-glutamate  (cytosol)
   Genes: Bifidobacterium_thermacidophilum_Num2.CDS.1709 and Bifidobacterium_thermacidophilum_Num2.CDS.1709_mRNA

3. glutamate racemase (rxn00193_c0), EC 5.1.1.3
   L-Glutamate <-> D-Glutamate  (cytosol)
   Genes: Bifidobacterium_thermacidophilum_Num2.CDS.692_mRNA and Bifidobacterium_thermacidophilum_Num2.CDS.692